AGORA2 Escherichia coli FRIK920: Methionine and cysteine metabolism
Organism: Escherichia coli FRIK920
30 reactions and 42 genes.

- L-homoserine + Succinyl-CoA → CoA + O-Succinyl-L-homoserine in the cytosol. homoserine O-succinyltransferase (EC 2.3.1.46), encoded by 1005483.3.5370.peg.
- L-cysteine + O-Succinyl-L-homoserine ⇌ L-cystathionine + H+ + Succinate in the cytosol. O-succinylhomoserine lyase reversible (EC 4.2.99.9), encoded by WP_001301705.1 or ECFRIK920_RS26565.
- L-cystathionine + H2O → L-homocysteine + Ammonium + Pyruvate in the cytosol. cystathionine b-lyase (EC 4.4.1.8), encoded by 1005483.3.4416_18.peg.
- S-Adenosyl-L-homocysteine + H2O ⇌ Adenosine + L-homocysteine in the cytosol. Adenosylhomocysteinase (EC 3.3.1.1), encoded by WP_000891621.1.
- L-homocysteine + L-serine → L-cystathionine + H2O in the cytosol. Cystathionine Beta-Synthase (EC 4.2.1.22), encoded by 1005483.3.3620_5.peg or 1005483.3.3627_7.peg.
- 5-Methyltetrahydrofolate + L-homocysteine → H+ + L-methionine + 5,6,7,8-Tetrahydrofolate in the cytosol. Methionine Synthase (EC 2.1.1.13), encoded by 1005483.3.5376.peg.
- ATP + H2O + L-methionine → S-Adenosyl-L-methionine + phosphate + Diphosphate in the cytosol. Methionine Adenosyltransferase (EC 2.5.1.6), encoded by ECFRIK920_RS21815.
- 5 Methyltetrahydropteroyltri L glutamate + S-Adenosyl-L-homocysteine + H+ ⇌ S-Adenosyl-L-methionine + Tetrahydropteroyltri L glutamate in the cytosol. Methyltransferase (EC 2.1.1.-), encoded by ECFRIK920_RS25930 or WP_000153906.1.
- S-Adenosyl-L-methionine + (S)-Coclaurine ⇌ S-Adenosyl-L-homocysteine + H+ + (S)-N-Methylcoclaurine in the cytosol. S-adenosyl-L-methionine:(S)-coclaurine-N-methyltransferase, encoded by ECFRIK920_RS27400 or WP_001286577.1.
- S-Adenosyl-L-homocysteine + H2O ⇌ Adenine + S-Ribosyl-L-homocysteine in the cytosol. S-adenosylhomocysteine nucleosidase reversible (EC 3.2.2.9), encoded by ECFRIK920_RS02290 and ECFRIK920_RS02290.
- S-Ribosyl-L-homocysteine → 4,5-dihydroxy-2,3-pentanedione + L-homocysteine in the cytosol. S-ribosylhomocysteine cleavage enzyme (EC 4.4.1.21), encoded by ECFRIK920_RS20375 or WP_001130215.1.
- 5 Methyltetrahydropteroyltri L glutamate + L-homocysteine → L-methionine + Tetrahydropteroyltri L glutamate in the cytosol. 5 methyltetrahydropteroyltriglutamate homocysteine S methyltransferase (EC 2.1.1.14), encoded by 1005483.3.5178_18.peg.
- H2O + L-methionine → 2-Oxobutanoate + Methanethiol + Ammonium in the cytosol. methionine g lyase (EC 4.4.1.11), encoded by ECFRIK920_RS14290.
- H2O + O-Succinyl-L-homoserine ⇌ 2-Oxobutanoate + H+ + Ammonium + Succinate in the cytosol. O-succinylhomoserine lyase (elimination), reversible (EC 4.2.99.9), encoded by WP_001301705.1 or ECFRIK920_RS26565.
- L-methionine ⇌ 2-Aminobut-2-enoate + Methanethiol in the cytosol. L-methionine methanethiol-lyase, encoded by ECFRIK920_RS14290.
- L-Methionine Sulfoxide + Reduced thioredoxin ⇌ H2O + L-methionine + Oxidized thioredoxin in the cytosol. L-methionine-S-oxide reductase, reversible (EC 1.8.4.13, 1.8.4.14), encoded by ECFRIK920_RS28635.
- O-Acetyl-L-serine + Reduced thioredoxin + thiosulfate(2-) ⇌ Acetate + L-cysteine + H+ + Sulfite + Oxidized thioredoxin in the cytosol. cysteine synthase (Thiosulfate) (EC 2.5.1.47), encoded by ECFRIK920_RS18175.
- L-cysteine + H2O → Hydrogen sulfide + Ammonium + Pyruvate in the cytosol. Cysteine Desulfhydrase (EC 4.4.1.1), encoded by ECFRIK920_RS22100 or WP_001302355.1.
- O-Acetyl-L-serine + Hydrogen sulfide → Acetate + L-cysteine + H+ in the cytosol. cysteine synthase (EC 2.5.1.47), encoded by 1005483.3.3620_5.peg or 1005483.3.3627_7.peg.
- 2-Oxoglutarate + L-cysteine ⇌ L-glutamate + 3-mercaptopyruvate in the cytosol. Cysteine Transaminase (EC 2.6.1.1, 2.6.1.3), encoded by WP_000612040.1.
- 2-keto-4-methylthiobutyrate + L-glutamate → 2-Oxoglutarate + L-methionine in the cytosol. 2-keto-4-methylthiobutyrate transamination (EC 2.6.1.5, 2.6.1.57), encoded by ECFRIK920_RS04815.
- 3-mercaptopyruvate + Sulfite → Pyruvate + thiosulfate(2-) in the cytosol. 3-Mercaptopyruvate:Cyanide Sulfurtransferase (EC 2.8.1.2), encoded by WP_000951221.1 or ECFRIK920_RS05990.
- 3-Sulfolactate ⇌ H+ + Pyruvate + Sulfite in the cytosol. 3-sulfolactate bisulfite-lyase, encoded by ECFRIK920_RS12700 or WP_001237796.1.
- 3-Mercaptolactate + NAD+ ⇌ H+ + 3-mercaptopyruvate + NADH in the cytosol. 3-Mercaptolactate:NAD+ Oxidoreductase (EC 1.1.1.27), encoded by ECFRIK920_RS25285.
- hydrogen cyanide + 3-mercaptopyruvate → H+ + Pyruvate + thiocyanate in the cytosol. 3-Mercaptopyruvate Sulfurtransferase (EC 2.8.1.2), encoded by ECFRIK920_RS05990 or WP_000951221.1.
- O-Acetyl-L-homoserine + L-cysteine → Acetate + L-cystathionine + H+ in the cytosol. O-Acetyl-L-homoserine succinate-lyase (adding cysteine) (EC 2.5.1.48), encoded by 1005483.3.5303.peg.
- 3 S-Adenosyl-L-methionine ⇌ 3 5-Methylthioadenosine + 4 H+ + Nicotianamine in the cytosol. S-adenosyl-L-methionine:S-adenosyl-L-methionine 3-amino-3-carboxypropyltransferase, encoded by ECFRIK920_RS18175.
- Phosphoadenosine phosphosulfate + Reduced thioredoxin → 2 H+ + adenosine 3,5-bismonophosphate(4-) + Sulfite + Oxidized thioredoxin in the cytosol. RE3009C, encoded by (ECFRIK920_RS20760 and unknown gene) or (WP_000526515.1 or WP_000534648.1 or WP_000213028.1).
- Acetyl-CoA + L-serine → O-Acetyl-L-serine + CoA in the cytosol. Serine acetyltransferase (EC 2.3.1.30), encoded by 1005483.3.2833_1.peg or 1005483.3.5057_1.peg or 1005483.3.683_4.peg.
- L-serine → Ammonium + Pyruvate in the cytosol. L-Serine Ammonia-Lyase Ec:4.3.1.17, encoded by (WP_000624305.1 or WP_000622103.1) or ((ECFRIK920_RS22625 or ECFRIK920_RS13825 or ECFRIK920_RS20960) and (ECFRIK920_RS22625 or ECFRIK920_RS13825 or ECFRIK920_RS20960)).

Genes: ECFRIK920_RS25930, WP_000153906.1, WP_000891621.1, ECFRIK920_RS02290, ECFRIK920_RS27400, WP_001286577.1, ECFRIK920_RS18175, ECFRIK920_RS22100, WP_001302355.1, 1005483.3.3620_5.peg, 1005483.3.3627_7.peg, WP_000612040.1, 1005483.3.4416_18.peg, WP_000951221.1, ECFRIK920_RS05990, 1005483.3.5370.peg, ECFRIK920_RS25285, ECFRIK920_RS21815, 1005483.3.5303.peg, ECFRIK920_RS14290, 1005483.3.5376.peg, ECFRIK920_RS28635, 1005483.3.5178_18.peg, ECFRIK920_RS20760, WP_000526515.1, WP_000534648.1, WP_000213028.1, ECFRIK920_RS20375, WP_001130215.1, 1005483.3.2833_1.peg, 1005483.3.5057_1.peg, 1005483.3.683_4.peg, WP_001301705.1, ECFRIK920_RS26565, ECFRIK920_RS12700, WP_001237796.1, ECFRIK920_RS04815, WP_000624305.1, WP_000622103.1, ECFRIK920_RS22625, ECFRIK920_RS13825, ECFRIK920_RS20960